A KEGG organism pathway
Organism: Escherichia coli ATCC 8739 (Prokaryotes > Bacteria > Enterobacteria > Escherichia)
Projected from a reference pathway through KEGG orthologs, so not all of it need apply to this organism.

Genes
- EcolC_3143: heat shock protein Hsp90 [K04079]
- EcolC_R0013: tRNA-Met [K14230]
- EcolC_R0015: tRNA-Met [K14230]
- EcolC_R0019: tRNA-Met [K14230]
- EcolC_R0020: tRNA-Met [K14230]
- EcolC_R0021: tRNA-Met [K14230]
- EcolC_R0029: tRNA-Met [K14230]
- EcolC_R0074: tRNA-Met [K14230]
- EcolC_R0078: tRNA-Met [K14230]
- EcolC_3642: chaperone protein DnaK [K04043]
- EcolC_3869: chaperonin GroEL [K04077; EC 5.6.1.7]
- EcolC_2405: ChaC family protein [K07232; EC 4.3.2.7]

Name of this pathway: Integrated stress response (ISR) signaling pathway - Escherichia coli ATCC 8739
KEGG pathway ecl04156
Class: Cellular Processes > Cell growth and death
